# Metabolic pathways - Flammeovirgaceae bacterium (part 4 of 8)
KEGG pathway fbt01100
Organism: Flammeovirgaceae bacterium (Prokaryotes > Bacteria > Bacteroidota > unclassified Flammeovirgaceae)
Derived from the reference map by orthology, which does not show that the pathway is active here.

C5 isoprenoid biosynthesis, non-mevalonate pathway (module M00096, partly present)
2. 1-Deoxy-D-xylulose 5-phosphate <=> 2-C-Methyl-D-erythritol 4-phosphate. 2-C-Methyl-D-erythritol 4-phosphate + NADP+ <=> 1-Deoxy-D-xylulose 5-phosphate + NADPH + H+ (R05688, EC 1.1.1.267). Catalysed by 1-deoxy-D-xylulose-5-phosphate reductoisomerase: D770_19460.
3. 2-C-Methyl-D-erythritol 4-phosphate <=> 4-(Cytidine 5'-diphospho)-2-C-methyl-D-erythritol. 2-C-Methyl-D-erythritol 4-phosphate + CTP <=> 4-(Cytidine 5'-diphospho)-2-C-methyl-D-erythritol + Diphosphate (R05633, EC 2.7.7.60). Catalysed by 2-C-methyl-D-erythritol 4-phosphate cytidylyltransferase: ispD (D770_18825).
4. 4-(Cytidine 5'-diphospho)-2-C-methyl-D-erythritol <=> 2-Phospho-4-(cytidine 5'-diphospho)-2-C-methyl-D-erythritol. 4-(Cytidine 5'-diphospho)-2-C-methyl-D-erythritol + ATP <=> 2-Phospho-4-(cytidine 5'-diphospho)-2-C-methyl-D-erythritol + ADP (R05634, EC 2.7.1.148). Catalysed by 4-diphosphocytidyl-2-C-methyl-D-erythritol kinase: D770_25580.
5. 2-Phospho-4-(cytidine 5'-diphospho)-2-C-methyl-D-erythritol <=> 2-C-Methyl-D-erythritol 2,4-cyclodiphosphate. 2-Phospho-4-(cytidine 5'-diphospho)-2-C-methyl-D-erythritol <=> 2-C-Methyl-D-erythritol 2,4-cyclodiphosphate + CMP (R05637, EC 4.6.1.12). Catalysed by 2-C-methyl-D-erythritol 2,4-cyclodiphosphate synthase: D770_18545.
6. 2-C-Methyl-D-erythritol 2,4-cyclodiphosphate <=> 1-Hydroxy-2-methyl-2-butenyl 4-diphosphate. 2-C-Methyl-D-erythritol 2,4-cyclodiphosphate + 2 Reduced ferredoxin <=> 1-Hydroxy-2-methyl-2-butenyl 4-diphosphate + H2O + 2 Oxidized ferredoxin (R08689, EC 1.17.7.1). Catalysed by (E)-4-hydroxy-3-methylbut-2-enyl-diphosphate synthase: D770_27045. Alternatively: 1-Hydroxy-2-methyl-2-butenyl 4-diphosphate + H2O + Oxidized flavodoxin <=> 2-C-Methyl-D-erythritol 2,4-cyclodiphosphate + Reduced flavodoxin (R10859, EC 1.17.7.3). Catalysed by (E)-4-hydroxy-3-methylbut-2-enyl-diphosphate synthase: D770_27045.
7. 1-Hydroxy-2-methyl-2-butenyl 4-diphosphate <=> Isopentenyl diphosphate. 1-Hydroxy-2-methyl-2-butenyl 4-diphosphate + 2 Reduced ferredoxin + 2 H+ <=> Isopentenyl diphosphate + 2 Oxidized ferredoxin + H2O (R05884, EC 1.17.7.4). Catalysed by 4-hydroxy-3-methylbut-2-en-1-yl diphosphate reductase: ispH (D770_07615), ispH (D770_17130).
8. Isopentenyl diphosphate <=> Dimethylallyl diphosphate. Reaction R01123. No gene is listed for this step.

Pimeloyl-ACP biosynthesis, BioC-BioH pathway, malonyl-ACP => pimeloyl-ACP (module M00572, partly present)
1. Malonyl-[acyl-carrier protein] <=> Malonyl-[acp] methyl ester. Reaction R09543. No gene is listed for this step.
2. Malonyl-[acp] methyl ester <=> 3-Ketoglutaryl-[acp] methyl ester. Malonyl-[acp] methyl ester + Malonyl-[acyl-carrier protein] <=> 3-Ketoglutaryl-[acp] methyl ester + CO2 + Acyl-carrier protein (R10115, EC 2.3.1.179, 2.3.1.41). Catalysed by 3-oxoacyl-[acyl-carrier-protein] synthase I: D770_07375, D770_07400; 3-oxoacyl-[acyl-carrier-protein] synthase II: D770_03815, D770_07360, D770_12110.
3. 3-Ketoglutaryl-[acp] methyl ester <=> 3-Hydroxyglutaryl-[acp] methyl ester. 3-Ketoglutaryl-[acp] methyl ester + NADPH + H+ <=> 3-Hydroxyglutaryl-[acp] methyl ester + NADP+ (R10116, EC 1.1.1.100). Catalysed by 3-oxoacyl-[acyl-carrier protein] reductase: D770_07405, D770_09850, D770_14865, D770_18225, fabG.
4. 3-Hydroxyglutaryl-[acp] methyl ester <=> Enoylglutaryl-[acp] methyl ester. 3-Hydroxyglutaryl-[acp] methyl ester <=> Enoylglutaryl-[acp] methyl ester + H2O (R10117, EC 4.2.1.59). Catalysed by 3-hydroxyacyl-[acyl-carrier-protein] dehydratase: D770_07335.
5. Enoylglutaryl-[acp] methyl ester <=> Glutaryl-[acp] methyl ester. Enoylglutaryl-[acp] methyl ester + NADPH + H+ <=> Glutaryl-[acp] methyl ester + NADP+ (R10118, EC 1.3.1.10). Catalysed by enoyl-[acyl-carrier protein] reductase I: D770_25575.
6. Glutaryl-[acp] methyl ester <=> 3-Ketopimeloyl-[acp] methyl ester. Glutaryl-[acp] methyl ester + Malonyl-[acyl-carrier protein] <=> 3-Ketopimeloyl-[acp] methyl ester + CO2 + Acyl-carrier protein (R10119, EC 2.3.1.179, 2.3.1.41). Catalysed by 3-oxoacyl-[acyl-carrier-protein] synthase I: D770_07375, D770_07400; 3-oxoacyl-[acyl-carrier-protein] synthase II: D770_03815, D770_07360, D770_12110.
7. 3-Ketopimeloyl-[acp] methyl ester <=> 3-Hydroxypimeloyl-[acp] methyl ester. 3-Ketopimeloyl-[acp] methyl ester + NADPH + H+ <=> 3-Hydroxypimeloyl-[acp] methyl ester + NADP+ (R10120, EC 1.1.1.100). Catalysed by 3-oxoacyl-[acyl-carrier protein] reductase: D770_07405, D770_09850, D770_14865, D770_18225, fabG.
8. 3-Hydroxypimeloyl-[acp] methyl ester <=> Enoylpimeloyl-[acp] methyl ester. 3-Hydroxypimeloyl-[acp] methyl ester <=> Enoylpimeloyl-[acp] methyl ester + H2O (R10121, EC 4.2.1.59). Catalysed by 3-hydroxyacyl-[acyl-carrier-protein] dehydratase: D770_07335.
9. Enoylpimeloyl-[acp] methyl ester <=> Pimeloyl-[acyl-carrier protein] methyl ester. Enoylpimeloyl-[acp] methyl ester + NADPH + H+ <=> Pimeloyl-[acyl-carrier protein] methyl ester + NADP+ (R10122, EC 1.3.1.10). Catalysed by enoyl-[acyl-carrier protein] reductase I: D770_25575.
10. Pimeloyl-[acyl-carrier protein] methyl ester <=> Pimeloyl-[acyl-carrier protein]. Reaction R09725. No gene is listed for this step.

Leucine degradation, leucine => acetoacetate + acetyl-CoA (module M00036, partly present)
1. L-Leucine <=> 4-Methyl-2-oxopentanoate. L-Leucine + 2-Oxoglutarate <=> 4-Methyl-2-oxopentanoate + L-Glutamate (R01090, EC 2.6.1.42). Catalysed by branched-chain amino acid aminotransferase: D770_11235, D770_14870, D770_18070, D770_26285.
2. 4-Methyl-2-oxopentanoate + Enzyme N6-(lipoyl)lysine => [Dihydrolipoyllysine-residue (2-methylpropanoyl)transferase] S-(3-methylbutanoyl)dihydrolipoyllysine. 4-Methyl-2-oxopentanoate + Thiamin diphosphate <=> 3-Methyl-1-hydroxybutyl-ThPP + CO2 (R07601, EC 1.2.4.4). Catalysed by 2-oxoisovalerate dehydrogenase E1 component: D770_08525, D770_18555. Then: 3-Methyl-1-hydroxybutyl-ThPP + Enzyme N6-(lipoyl)lysine <=> [Dihydrolipoyllysine-residue (2-methylpropanoyl)transferase] S-(3-methylbutanoyl)dihydrolipoyllysine + Thiamin diphosphate (R07602, EC 1.2.4.4). Catalysed by 2-oxoisovalerate dehydrogenase E1 component: D770_08525, D770_18555.
3. [Dihydrolipoyllysine-residue (2-methylpropanoyl)transferase] S-(3-methylbutanoyl)dihydrolipoyllysine <=> 3-Methylbutanoyl-CoA + Enzyme N6-(dihydrolipoyl)lysine. Reaction R04097. No gene is listed for this step.
4. Enzyme N6-(dihydrolipoyl)lysine <=> Enzyme N6-(lipoyl)lysine. Reaction R07618 (D770_09845, D770_11135), as in step 6 of module M00009.
5. From the product of step 3: 3-Methylbutanoyl-CoA <=> 3-Methylcrotonyl-CoA. Reaction R04095. No gene is listed for this step.
6. 3-Methylcrotonyl-CoA <=> 3-Methylglutaconyl-CoA. ATP + 3-Methylcrotonyl-CoA + HCO3- <=> ADP + Orthophosphate + 3-Methylglutaconyl-CoA (R04138, EC 6.4.1.4). Catalysed by 3-methylcrotonyl-CoA carboxylase beta subunit: D770_18265.
7. 3-Methylglutaconyl-CoA <=> (S)-3-Hydroxy-3-methylglutaryl-CoA. (S)-3-Hydroxy-3-methylglutaryl-CoA <=> 3-Methylglutaconyl-CoA + H2O (R02085, EC 4.2.1.18). Catalysed by methylglutaconyl-CoA hydratase: D770_07235.
8. (S)-3-Hydroxy-3-methylglutaryl-CoA <=> Acetoacetate. (S)-3-Hydroxy-3-methylglutaryl-CoA <=> Acetyl-CoA + Acetoacetate (R01360, EC 4.1.3.4). Catalysed by hydroxymethylglutaryl-CoA lyase: D770_26635.

Siroheme biosynthesis, glutamyl-tRNA => siroheme (module M00846, partly present)
1. L-Glutamyl-tRNA(Glu) <=> (S)-4-Amino-5-oxopentanoate. Reaction R04109 (D770_08390), as in step 2 of module M00121.
2. (S)-4-Amino-5-oxopentanoate <=> 5-Aminolevulinate. Reaction R02272 (D770_06455), as in step 3 of module M00121.
3. 5-Aminolevulinate <=> Porphobilinogen. Reaction R00036 (D770_17070), as in step 4 of module M00121.
4. Porphobilinogen <=> Hydroxymethylbilane. Reaction R00084 (D770_17905), as in step 5 of module M00121.
5. Hydroxymethylbilane <=> Uroporphyrinogen III. Reaction R03165 (D770_13970), as in step 6 of module M00121.
6. Uroporphyrinogen III <=> Precorrin 2. 2 S-Adenosyl-L-methionine + Uroporphyrinogen III <=> 2 S-Adenosyl-L-homocysteine + Precorrin 2 (R03194, EC 2.1.1.107). Catalysed by uroporphyrin-III C-methyltransferase: D770_19020.
7. Precorrin 2 <=> Sirohydrochlorin. Precorrin 2 + NAD+ <=> Sirohydrochlorin + NADH + H+ (R03947, EC 1.3.1.76). Catalysed by precorrin-2 dehydrogenase: D770_21305.
8. Sirohydrochlorin <=> Siroheme. Reaction R02864. No gene is listed for this step.

Arginine biosynthesis, glutamate => acetylcitrulline => arginine (module M00845, partly present)
1. L-Glutamate <=> N-Acetyl-L-glutamate. Reaction R00259 (D770_16600), as in step 1 of module M00028.
2. N-Acetyl-L-glutamate <=> N-Acetyl-L-glutamate 5-phosphate. Reaction R02649 (D770_20810), as in step 2 of module M00028.
3. N-Acetyl-L-glutamate 5-phosphate <=> N-Acetyl-L-glutamate 5-semialdehyde. Reaction R03443 (argC), as in step 3 of module M00028.
4. N-Acetyl-L-glutamate 5-semialdehyde <=> N-Acetylornithine. Reaction R02283 (D770_20795), as in step 4 of module M00028.
5. N-Acetylornithine + Carbamoyl phosphate <=> N-Acetyl-L-citrulline. Reaction R07245. No gene is listed for this step.
6. N-Acetyl-L-citrulline <=> L-Citrulline. N-Acetyl-L-citrulline + H2O <=> Acetate + L-Citrulline (R09107, EC 3.5.1.16). Catalysed by acetylornithine deacetylase: D770_20815.
7. L-Citrulline + L-Aspartate <=> N-(L-Arginino)succinate. ATP + L-Citrulline + L-Aspartate <=> AMP + Diphosphate + N-(L-Arginino)succinate (R01954, EC 6.3.4.5). Catalysed by argininosuccinate synthase: D770_20780.
8. N-(L-Arginino)succinate <=> L-Arginine + Fumarate. N-(L-Arginino)succinate <=> Fumarate + L-Arginine (R01086, EC 4.3.2.1). Catalysed by argininosuccinate lyase: D770_20820.

Phenylacetate degradation, phenylaxetate => acetyl-CoA/succinyl-CoA (module M00878, partly present)
1. Phenylacetic acid <=> Phenylacetyl-CoA. ATP + Phenylacetic acid + CoA <=> AMP + Diphosphate + Phenylacetyl-CoA (R02539, EC 6.2.1.30). Catalysed by phenylacetate-CoA ligase: D770_07425.
2. Phenylacetyl-CoA <=> 2-(1,2-Epoxy-1,2-dihydrophenyl)acetyl-CoA. Phenylacetyl-CoA + Oxygen + NADPH + H+ <=> 2-(1,2-Epoxy-1,2-dihydrophenyl)acetyl-CoA + H2O + NADP+ (R09838, EC 1.14.13.149). Catalysed by ring-1,2-phenylacetyl-CoA epoxidase subunit PaaA: paaA (D770_21545); ring-1,2-phenylacetyl-CoA epoxidase subunit PaaC: D770_21535; ring-1,2-phenylacetyl-CoA epoxidase subunit PaaD: D770_21530.
3. 2-(1,2-Epoxy-1,2-dihydrophenyl)acetyl-CoA <=> 2-Oxepin-2(3H)-ylideneacetyl-CoA (R09837, EC 5.3.3.18). Catalysed by 2-(1,2-epoxy-1,2-dihydrophenyl)acetyl-CoA isomerase: D770_11305.
4. 2-Oxepin-2(3H)-ylideneacetyl-CoA <=> 3-Oxo-5,6-dehydrosuberyl-CoA semialdehyde. Reaction R09836. No gene is listed for this step.
5. 3-Oxo-5,6-dehydrosuberyl-CoA semialdehyde <=> 3-Oxo-5,6-dehydrosuberyl-CoA. Reaction R09820. No gene is listed for this step.
6. 3-Oxo-5,6-dehydrosuberyl-CoA <=> 5-Carboxy-2-pentenoyl-CoA. 3-Oxo-5,6-dehydrosuberyl-CoA + CoA <=> 5-Carboxy-2-pentenoyl-CoA + Acetyl-CoA (R09839, EC 2.3.1.223). Catalysed by 2-(1,2-epoxy-1,2-dihydrophenyl)acetyl-CoA isomerase: D770_11305.
7. 5-Carboxy-2-pentenoyl-CoA <=> (3S)-3-Hydroxyadipyl-CoA. 5-Carboxy-2-pentenoyl-CoA + H2O <=> (3S)-3-Hydroxyadipyl-CoA (R06942, EC 4.2.1.17). Catalysed by enoyl-CoA hydratase: D770_07980.
8. (3S)-3-Hydroxyadipyl-CoA <=> 3-Oxoadipyl-CoA. (3S)-3-Hydroxyadipyl-CoA + NAD+ <=> 3-Oxoadipyl-CoA + NADH + H+ (R06941, EC 1.1.1.157). Catalysed by 3-hydroxybutyryl-CoA dehydrogenase: D770_02790, D770_11885, D770_14020.
9. 3-Oxoadipyl-CoA <=> Succinyl-CoA. Succinyl-CoA + Acetyl-CoA <=> CoA + 3-Oxoadipyl-CoA (R00829, EC 2.3.1.16). Catalysed by acetyl-CoA acyltransferase: D770_16420.

NAD biosynthesis, tryptophan => quinolinate => NAD (module M00912, partly present)
1. L-Tryptophan <=> L-Formylkynurenine. L-Tryptophan + Oxygen <=> L-Formylkynurenine (R00678, EC 1.13.11.11). Catalysed by tryptophan 2,3-dioxygenase: D770_26440.
2. L-Formylkynurenine <=> L-Kynurenine. Reaction R01959. No gene is listed for this step.
3. L-Kynurenine <=> 3-Hydroxy-L-kynurenine. L-Kynurenine + Oxygen + NADPH + H+ <=> 3-Hydroxy-L-kynurenine + NADP+ + H2O (R01960, EC 1.14.13.9). Catalysed by kynurenine 3-monooxygenase: D770_12855.
4. 3-Hydroxy-L-kynurenine <=> 3-Hydroxyanthranilate. 3-Hydroxy-L-kynurenine + H2O <=> 3-Hydroxyanthranilate + L-Alanine (R02668, EC 3.7.1.3). Catalysed by kynureninase: D770_12850.
5. 3-Hydroxyanthranilate <=> 2-Amino-3-carboxymuconate semialdehyde. 3-Hydroxyanthranilate + Oxygen <=> 2-Amino-3-carboxymuconate semialdehyde (R02665, EC 1.13.11.6). Catalysed by 3-hydroxyanthranilate 3,4-dioxygenase: D770_12845.
6. 2-Amino-3-carboxymuconate semialdehyde <=> Quinolinate. Quinolinate + H2O <=> 2-Amino-3-carboxymuconate semialdehyde (R04293). Non-enzymatic.
7. Quinolinate <=> Nicotinate D-ribonucleotide. Reaction R03348 (D770_17025), as in step 3 of module M00115.
8. Nicotinate D-ribonucleotide <=> Deamino-NAD+. Reaction R03005 (D770_09795), as in step 4 of module M00115.
9. Deamino-NAD+ <=> NAD+. Reaction R00257 (D770_03825), as in step 5 of module M00115.

Shikimate pathway, phosphoenolpyruvate + erythrose-4P => chorismate (module M00022, partly present)
1. Phosphoenolpyruvate + D-Erythrose 4-phosphate <=> 2-Dehydro-3-deoxy-D-arabino-heptonate 7-phosphate. Phosphoenolpyruvate + D-Erythrose 4-phosphate + H2O <=> 2-Dehydro-3-deoxy-D-arabino-heptonate 7-phosphate + Orthophosphate (R01826, EC 2.5.1.54). Catalysed by 3-deoxy-7-phosphoheptulonate synthase: D770_07465.
2. 2-Dehydro-3-deoxy-D-arabino-heptonate 7-phosphate <=> 3-Dehydroquinate. 2-Dehydro-3-deoxy-D-arabino-heptonate 7-phosphate <=> 3-Dehydroquinate + Orthophosphate (R03083, EC 4.2.3.4). Catalysed by 3-dehydroquinate synthase: D770_18120.
3. 3-Dehydroquinate <=> 3-Dehydroshikimate. 3-Dehydroquinate <=> 3-Dehydroshikimate + H2O (R03084, EC 4.2.1.10). Catalysed by 3-dehydroquinate dehydratase II: D770_07810.
4. 3-Dehydroshikimate <=> Shikimate. Reaction R02413. No gene is listed for this step.
5. Shikimate <=> Shikimate 3-phosphate. ATP + Shikimate <=> ADP + Shikimate 3-phosphate (R02412, EC 2.7.1.71). Catalysed by shikimate kinase: D770_21760.
6. Shikimate 3-phosphate <=> 5-O-(1-Carboxyvinyl)-3-phosphoshikimate. Phosphoenolpyruvate + Shikimate 3-phosphate <=> Orthophosphate + 5-O-(1-Carboxyvinyl)-3-phosphoshikimate (R03460, EC 2.5.1.19). Catalysed by 3-phosphoshikimate 1-carboxyvinyltransferase: D770_18110.
7. 5-O-(1-Carboxyvinyl)-3-phosphoshikimate <=> Chorismate. 5-O-(1-Carboxyvinyl)-3-phosphoshikimate <=> Chorismate + Orthophosphate (R01714, EC 4.2.3.5). Catalysed by chorismate synthase: D770_15175.

Thiamine biosynthesis, prokaryotes, AIR (+ DXP/tyrosine) => TMP/TPP (module M00127, partly present)
1. Sulfur-carrier protein <=> Adenylyl-[sulfur-carrier protein]. Reaction R07459. No gene is listed for this step.
2. Adenylyl-[sulfur-carrier protein] <=> Thiocarboxy-[sulfur-carrier protein]. Reaction R07461. No gene is listed for this step.
3. New starting compound: L-Tyrosine <=> Iminoglycine. L-Tyrosine + S-Adenosyl-L-methionine + Reduced acceptor <=> Iminoglycine + 4-Cresol + 5'-Deoxyadenosine + L-Methionine + Acceptor (R10246, EC 4.1.99.19). Catalysed by 2-iminoacetate synthase: D770_15405.
4. 1-Deoxy-D-xylulose 5-phosphate + Iminoglycine + Thiocarboxy-[sulfur-carrier protein] <=> 2-[(2R,5Z)-2-Carboxy-4-methylthiazol-5(2H)-ylidene]ethyl phosphate. 1-Deoxy-D-xylulose 5-phosphate + Iminoglycine + Thiocarboxy-[sulfur-carrier protein] <=> 2-[(2R,5Z)-2-Carboxy-4-methylthiazol-5(2H)-ylidene]ethyl phosphate + Sulfur-carrier protein + 2 H2O (R10247, EC 2.8.1.10). Catalysed by thiazole synthase: D770_15400.
5. 2-[(2R,5Z)-2-Carboxy-4-methylthiazol-5(2H)-ylidene]ethyl phosphate <=> 2-(2-Carboxy-4-methylthiazol-5-yl)ethyl phosphate. Reaction R09977. No gene is listed for this step.
6. New starting compound: Aminoimidazole ribotide <=> 4-Amino-2-methyl-5-(phosphooxymethyl)pyrimidine. Aminoimidazole ribotide + S-Adenosyl-L-methionine <=> 4-Amino-2-methyl-5-(phosphooxymethyl)pyrimidine + 5'-Deoxyadenosine + L-Methionine + Formate + CO (R03472, EC 4.1.99.17). Catalysed by phosphomethylpyrimidine synthase: D770_15380.
7. 4-Amino-2-methyl-5-(phosphooxymethyl)pyrimidine <=> 4-Amino-5-hydroxymethyl-2-methylpyrimidine diphosphate. ATP + 4-Amino-2-methyl-5-(phosphooxymethyl)pyrimidine <=> ADP + 4-Amino-5-hydroxymethyl-2-methylpyrimidine diphosphate (R04509, EC 2.7.4.7). Catalysed by hydroxymethylpyrimidine/phosphomethylpyrimidine kinase: D770_15390.
8. 4-Amino-5-hydroxymethyl-2-methylpyrimidine diphosphate + 2-(2-Carboxy-4-methylthiazol-5-yl)ethyl phosphate <=> Thiamin monophosphate. 4-Amino-5-hydroxymethyl-2-methylpyrimidine diphosphate + 2-(2-Carboxy-4-methylthiazol-5-yl)ethyl phosphate <=> Thiamin monophosphate + Diphosphate + CO2 (R10712, EC 2.5.1.3). Catalysed by thiamine-phosphate pyrophosphorylase: D770_15385, D770_15395.
9. Thiamin monophosphate <=> Thiamin diphosphate. ATP + Thiamin monophosphate <=> ADP + Thiamin diphosphate (R00617, EC 2.7.4.16). Catalysed by thiamine-monophosphate kinase: D770_19730.

De novo pyrimidine biosynthesis, glutamine (+ PRPP) => UMP (module M00051, partly present)
1. L-Glutamine <=> Carbamoyl phosphate. 2 ATP + L-Glutamine + HCO3- + H2O <=> 2 ADP + Orthophosphate + L-Glutamate + Carbamoyl phosphate (R00575, EC 6.3.5.5). Catalysed by carbamoyl-phosphate synthase large subunit: D770_00825, D770_11180; carbamoyl-phosphate synthase small subunit: D770_09555.
2. Carbamoyl phosphate <=> N-Carbamoyl-L-aspartate. Carbamoyl phosphate + L-Aspartate <=> Orthophosphate + N-Carbamoyl-L-aspartate (R01397, EC 2.1.3.2). Catalysed by aspartate carbamoyltransferase catalytic subunit: pyrB (D770_19535).
3. N-Carbamoyl-L-aspartate <=> (S)-Dihydroorotate. (S)-Dihydroorotate + H2O <=> N-Carbamoyl-L-aspartate (R01993, EC 3.5.2.3). Catalysed by dihydroorotase: D770_12325, D770_21470.
4. (S)-Dihydroorotate <=> Orotate. (S)-Dihydroorotate + Quinone <=> Orotate + Hydroquinone (R01868, EC 1.3.5.2). Catalysed by dihydroorotate dehydrogenase: D770_07795.
5. Orotate + 5-Phospho-alpha-D-ribose 1-diphosphate <=> Orotidine 5'-phosphate. Orotidine 5'-phosphate + Diphosphate <=> Orotate + 5-Phospho-alpha-D-ribose 1-diphosphate (R01870, EC 2.4.2.10). Catalysed by orotate phosphoribosyltransferase: D770_06405.
6. Orotidine 5'-phosphate <=> UMP. Orotidine 5'-phosphate <=> UMP + CO2 (R00965, EC 4.1.1.23). Catalysed by orotidine-5'-phosphate decarboxylase: D770_07780.

PreQ1 biosynthesis, GTP => 7-Aminomethyl-7-deazaguanine (module M00988, partly present)
1. GTP <=> Formamidopyrimidine nucleoside triphosphate. Reaction R00428 (D770_04460), as in step 1 of module M00126.
2. Formamidopyrimidine nucleoside triphosphate <=> 2,5-Diaminopyrimidine nucleoside triphosphate. Reaction R05046 (D770_04460), as in step 2 of module M00126.
3. 2,5-Diaminopyrimidine nucleoside triphosphate <=> 2,5-Diamino-6-(5'-triphosphoryl-3',4'-trihydroxy-2'-oxopentyl)-amino-4-oxopyrimidine. Reaction R05048 (D770_04460), as in step 3 of module M00126.
4. 2,5-Diamino-6-(5'-triphosphoryl-3',4'-trihydroxy-2'-oxopentyl)-amino-4-oxopyrimidine <=> 7,8-Dihydroneopterin 3'-triphosphate. Reaction R04639 (D770_04460), as in step 4 of module M00126.
5. 7,8-Dihydroneopterin 3'-triphosphate <=> 6-Carboxy-5,6,7,8-tetrahydropterin. 7,8-Dihydroneopterin 3'-triphosphate + H2O <=> 6-Carboxy-5,6,7,8-tetrahydropterin + Acetaldehyde + Triphosphate (R09959, EC 4.1.2.50). Catalysed by 6-pyruvoyltetrahydropterin/6-carboxytetrahydropterin synthase: D770_04455, D770_21005, D770_21215.
6. 6-Carboxy-5,6,7,8-tetrahydropterin <=> 7-Carboxy-7-carbaguanine. 6-Carboxy-5,6,7,8-tetrahydropterin <=> 7-Carboxy-7-carbaguanine + Ammonia (R10002, EC 4.3.99.3). Catalysed by 7-carboxy-7-deazaguanine synthase: D770_20930.
7. 7-Carboxy-7-carbaguanine <=> 7-Cyano-7-carbaguanine. Reaction R09978. No gene is listed for this step.
8. 7-Cyano-7-carbaguanine <=> 7-Aminomethyl-7-carbaguanine. Reaction R07605. No gene is listed for this step.

Pyrimidine deoxyribonucleotide biosynthesis, UDP => dTTP (module M00938, partly present)
1. UDP <=> dUDP. Reaction R02018 (D770_15605, D770_21225, D770_15610), as in step 7 of module M00053.
2. dUDP <=> dUTP. Reaction R02331 (D770_18350), as in step 8 of module M00053.
3. dUTP <=> dUMP. dUTP + H2O <=> dUMP + Diphosphate (R02100, EC 3.6.1.23). Catalysed by dUTP diphosphatase: dut (D770_21680).
4. dUMP <=> dTMP. dUMP + 5,10-Methylenetetrahydrofolate <=> Dihydrofolate + dTMP (R02101, EC 2.1.1.45). Catalysed by thymidylate synthase: D770_27085.
5. dTMP <=> dTDP. Reaction R02094. No gene is listed for this step.
6. dTDP <=> dTTP. ATP + dTDP <=> ADP + dTTP (R02093, EC 2.7.4.6). Catalysed by nucleoside-diphosphate kinase: D770_18350.

Ascorbate biosynthesis, animals, glucose-1P => ascorbate (module M00129, partly present)
1. D-Glucose 1-phosphate <=> UDP-glucose. Reaction R00289 (D770_10325), as in step 1 of module M00854.
2. UDP-glucose <=> UDP-glucuronate. UDP-glucose + H2O + 2 NAD+ <=> UDP-glucuronate + 2 NADH + 2 H+ (R00286, EC 1.1.1.22). Catalysed by UDPglucose 6-dehydrogenase: D770_17360.
3. UDP-glucuronate <=> beta-D-Glucuronoside. Reaction R01383. No gene is listed for this step.
4. beta-D-Glucuronoside <=> D-Glucuronate. H2O + beta-D-Glucuronoside <=> D-Glucuronate + Alcohol (R01478, EC 3.2.1.31). Catalysed by beta-glucuronidase: D770_03930.
5. D-Glucuronate <=> L-Gulonate. Reaction R01481. No gene is listed for this step.
6. L-Gulonate <=> L-Gulono-1,4-lactone. L-Gulono-1,4-lactone + H2O <=> L-Gulonate (R02933, EC 3.1.1.17). Catalysed by gluconolactonase: D770_08515.
7. L-Gulono-1,4-lactone => Ascorbate. Reaction R03184 then R00647 or R10053. No gene is listed for this step.

Glucuronate degradation, glucuronate => pyruvate + glyceraldehyde-3P (module M00061, partly present)
1. D-Glucuronate <=> D-Fructuronate (R01482, EC 5.3.1.12). Catalysed by glucuronate isomerase: D770_01050.
2. D-Fructuronate <=> D-Mannonate. Reaction R02454. No gene is listed for this step.
3. D-Mannonate <=> 2-Dehydro-3-deoxy-D-gluconate. D-Mannonate <=> 2-Dehydro-3-deoxy-D-gluconate + H2O (R05606, EC 4.2.1.8). Catalysed by mannonate dehydratase: D770_13535, D770_24385.
4. 2-Dehydro-3-deoxy-D-gluconate <=> 2-Dehydro-3-deoxy-6-phospho-D-gluconate. Reaction R01541 (D770_01045), as in step 4 of module M00631.
5. 2-Dehydro-3-deoxy-6-phospho-D-gluconate <=> Pyruvate + D-Glyceraldehyde 3-phosphate. Reaction R05605 (D770_01040), as in step 5 of module M00631.

Tyrosine degradation, tyrosine => homogentisate (module M00044, partly present)
1. L-Tyrosine <=> 3-(4-Hydroxyphenyl)pyruvate. L-Tyrosine + 2-Oxoglutarate <=> 3-(4-Hydroxyphenyl)pyruvate + L-Glutamate (R00734, EC 2.6.1.1, 2.6.1.9). Catalysed by aspartate aminotransferase: D770_10720; histidinol-phosphate aminotransferase: D770_06485.
2. 3-(4-Hydroxyphenyl)pyruvate <=> Homogentisate. 3-(4-Hydroxyphenyl)pyruvate + Oxygen <=> Homogentisate + CO2 (R02521, EC 1.13.11.27). Catalysed by 4-hydroxyphenylpyruvate dioxygenase: D770_26225.
3. Homogentisate <=> 4-Maleylacetoacetate. Homogentisate + Oxygen <=> 4-Maleylacetoacetate (R02519, EC 1.13.11.5). Catalysed by homogentisate 1,2-dioxygenase: D770_17855.
4. 4-Maleylacetoacetate <=> 4-Fumarylacetoacetate. Reaction R03181. No gene is listed for this step.
5. 4-Fumarylacetoacetate <=> Acetoacetate + Fumarate. Acetoacetate + Fumarate <=> 4-Fumarylacetoacetate + H2O (R01364, EC 3.7.1.2). Catalysed by fumarylacetoacetase: D770_06245.

Dissimilatory nitrate reduction, nitrate => ammonia (module M00530, partly present)
1. Nitrate <=> Nitrite. Nitrite + Acceptor + H2O <=> Nitrate + Reduced acceptor (R00798, EC 1.7.99.-). Catalysed by nitrate reductase (cytochrome): D770_00630. Alternatively: 2 Ferrocytochrome + Nitrate <=> 2 Ferricytochrome + Nitrite + H2O (R03071, EC 1.9.6.1). Catalysed by nitrate reductase (cytochrome): D770_00630.
2. Nitrite <=> Ammonia. Ammonia + 3 NAD+ + 2 H2O <=> Nitrite + 3 NADH + 3 H+ (R00787, EC 1.7.1.15). Catalysed by nitrite reductase (NADH) large subunit: D770_19025; nitrite reductase (NADH) small subunit: D770_19030. Alternatively: Ammonia + 2 H2O + 6 Ferricytochrome c <=> Nitrite + 6 Ferrocytochrome c + 6 H+ (R05712, EC 1.7.2.2). Catalysed by nitrite reductase (cytochrome c-552): nrfA (D770_00875), nrfA (D770_09995); cytochrome c nitrite reductase small subunit: D770_00870, D770_10000.

Trehalose biosynthesis, D-glucose-1P => trehalose (module M00565, partly present)
1. D-Glucose 1-phosphate <=> ADP-glucose. Reaction R00948. No gene is listed for this step.
2. ADP-glucose <=> Amylose. Reaction R02421 (D770_11020), as in step 4 of module M00854.
3. Amylose <=> Starch. Reaction R02110 (D770_03300), as in step 5 of module M00854.
4. Starch <=> Maltodextrin. Starch + n H2O <=> (n+1) Maltodextrin (R11261, EC 3.2.1.68). Catalysed by isoamylase: D770_10405.
5. Maltodextrin <=> 1-alpha-D-[(1->4)-alpha-D-Glucosyl](n-1)-alpha-D-glucopyranoside. Reaction R01824. No gene is listed for this step.
6. 1-alpha-D-[(1->4)-alpha-D-Glucosyl](n-1)-alpha-D-glucopyranoside <=> alpha,alpha-Trehalose. 1-alpha-D-[(1->4)-alpha-D-Glucosyl](n-1)-alpha-D-glucopyranoside + H2O <=> alpha,alpha-Trehalose + Maltodextrin (R11256, EC 3.2.1.141). Catalysed by maltooligosyltrehalose trehalohydrolase: D770_10410.

Molybdenum cofactor biosynthesis, GTP => molybdenum cofactor (module M00880, partly present)
1. GTP <=> (8S)-3',8-Cyclo-7,8-dihydroguanosine 5'-triphosphate. GTP + S-Adenosyl-L-methionine + Reduced acceptor <=> (8S)-3',8-Cyclo-7,8-dihydroguanosine 5'-triphosphate + 5'-Deoxyadenosine + L-Methionine + Acceptor (R09394, EC 4.1.99.22). Catalysed by GTP 3',8-cyclase: D770_19065.
2. (8S)-3',8-Cyclo-7,8-dihydroguanosine 5'-triphosphate <=> Precursor Z. (8S)-3',8-Cyclo-7,8-dihydroguanosine 5'-triphosphate + H2O <=> Precursor Z + Diphosphate (R11372, EC 4.6.1.17). Catalysed by cyclic pyranopterin monophosphate synthase: D770_03600.
3. Precursor Z <=> Molybdopterin. Precursor Z + 2 Thiocarboxy-[sulfur-carrier protein] <=> Molybdopterin + 2 Sulfur-carrier protein (R09395, EC 2.8.1.12). Catalysed by molybdopterin synthase catalytic subunit: D770_19075.
4. Molybdopterin <=> Adenylated molybdopterin. Reaction R09726. No gene is listed for this step.
5. Adenylated molybdopterin <=> Molybdoenzyme molybdenum cofactor. Adenylated molybdopterin + Molybdate <=> Molybdoenzyme molybdenum cofactor + AMP + H2O (R09735, EC 2.10.1.1). Catalysed by molybdopterin molybdotransferase: D770_03605, D770_19035.

UDP-MurNAc biosynthesis, Fru-6P => UDP-MurNAc (module M00995, partly present)
1. D-Fructose 6-phosphate <=> D-Glucosamine 6-phosphate. L-Glutamine + D-Fructose 6-phosphate <=> L-Glutamate + D-Glucosamine 6-phosphate (R00768, EC 2.6.1.16). Catalysed by glutamine---fructose-6-phosphate transaminase (isomerizing): D770_11010.
2. D-Glucosamine 6-phosphate <=> alpha-D-Glucosamine 1-phosphate. Reaction R02060. No gene is listed for this step.
3. alpha-D-Glucosamine 1-phosphate <=> N-Acetyl-alpha-D-glucosamine 1-phosphate. Reaction R05332. No gene is listed for this step.
4. N-Acetyl-alpha-D-glucosamine 1-phosphate <=> UDP-N-acetyl-alpha-D-glucosamine. Reaction R00416. No gene is listed for this step.
5. UDP-N-acetyl-alpha-D-glucosamine <=> UDP-N-acetyl-3-(1-carboxyvinyl)-D-glucosamine. Phosphoenolpyruvate + UDP-N-acetyl-alpha-D-glucosamine <=> UDP-N-acetyl-3-(1-carboxyvinyl)-D-glucosamine + Orthophosphate (R00660, EC 2.5.1.7). Catalysed by UDP-N-acetylglucosamine 1-carboxyvinyltransferase: D770_05895.
6. UDP-N-acetyl-3-(1-carboxyvinyl)-D-glucosamine <=> UDP-N-acetylmuramate. UDP-N-acetylmuramate + NAD+ <=> UDP-N-acetyl-3-(1-carboxyvinyl)-D-glucosamine + NADH + H+ (R03191, EC 1.3.1.98). Catalysed by UDP-N-acetylmuramate dehydrogenase: murB (D770_26175). Alternatively: UDP-N-acetylmuramate + NADP+ <=> UDP-N-acetyl-3-(1-carboxyvinyl)-D-glucosamine + NADPH + H+ (R03192, EC 1.3.1.98). Catalysed by UDP-N-acetylmuramate dehydrogenase: murB.

UDP-ManNAc3NAcA biosynthesis, UDP-GlcNAc => UDP-ManNAc3NAcA (module M01035, partly present)
1. UDP-N-acetyl-alpha-D-glucosamine <=> UDP-N-acetyl-2-amino-2-deoxy-D-glucuronate. Reaction R00421 (D770_24150), as in step 1 of module M01036.
2. UDP-N-acetyl-2-amino-2-deoxy-D-glucuronate <=> UDP-2-acetamido-2-deoxy-alpha-D-ribo-hex-3-uluronate. UDP-N-acetyl-2-amino-2-deoxy-D-glucuronate + NAD+ <=> UDP-2-acetamido-2-deoxy-alpha-D-ribo-hex-3-uluronate + NADH + H+ (R10140, EC 1.1.1.335). Catalysed by UDP-N-acetyl-2-amino-2-deoxyglucuronate dehydrogenase: D770_17610; UDP-N-acetyl-2-amino-2-deoxyglucuronate dehydrogenase: D770_17580.
3. UDP-2-acetamido-2-deoxy-alpha-D-ribo-hex-3-uluronate <=> UDP-2-acetamido-3-amino-2,3-dideoxy-alpha-D-glucuronate. UDP-2-acetamido-2-deoxy-alpha-D-ribo-hex-3-uluronate + L-Glutamate <=> UDP-2-acetamido-3-amino-2,3-dideoxy-alpha-D-glucuronate + 2-Oxoglutarate (R10141, EC 2.6.1.98). Catalysed by UDP-2-acetamido-2-deoxy-ribo-hexuluronate aminotransferase: D770_17600.
4. UDP-2-acetamido-3-amino-2,3-dideoxy-alpha-D-glucuronate <=> UDP-2,3-diacetamido-2,3-dideoxy-alpha-D-glucuronate. Acetyl-CoA + UDP-2-acetamido-3-amino-2,3-dideoxy-alpha-D-glucuronate <=> CoA + UDP-2,3-diacetamido-2,3-dideoxy-alpha-D-glucuronate (R10100, EC 2.3.1.201). Catalysed by UDP-2-acetamido-3-amino-2,3-dideoxy-glucuronate N-acetyltransferase: D770_17605.
5. UDP-2,3-diacetamido-2,3-dideoxy-alpha-D-glucuronate <=> UDP-2,3-diacetamido-2,3-dideoxy-alpha-D-mannuronate. Reaction R09600. No gene is listed for this step.

Phenylalanine biosynthesis, chorismate => phenylpyruvate => phenylalanine (module M00024, partly present)
1. Chorismate <=> Prephenate (R01715, EC 5.4.99.5). Catalysed by chorismate mutase: D770_18125; chorismate mutase / prephenate dehydratase: D770_19305.
2. Prephenate <=> Phenylpyruvate. Prephenate <=> Phenylpyruvate + H2O + CO2 (R01373, EC 4.2.1.51). Catalysed by chorismate mutase / prephenate dehydratase: D770_19305.
3. Phenylpyruvate <=> L-Phenylalanine. L-Phenylalanine + 2-Oxoglutarate <=> Phenylpyruvate + L-Glutamate (R00694, EC 2.6.1.1, 2.6.1.9). Catalysed by aspartate aminotransferase: D770_10720; histidinol-phosphate aminotransferase: D770_06485.

Coenzyme M biosynthesis (module M00358, partly present)
1. Phosphoenolpyruvate <=> (2R)-O-Phospho-3-sulfolactate. (2R)-O-Phospho-3-sulfolactate <=> Sulfite + Phosphoenolpyruvate (R07476, EC 4.4.1.19). Catalysed by phosphosulfolactate synthase: D770_13430.
